Path2Models BMID000000142795: Carbon fixation in photosynthetic organisms
Organism: Candidatus Kinetoplastibacterium crithidii TCC036E
15 reactions and 10 genes.
The model assigns no subsystems; reactions are grouped by the KEGG pathway of their KEGG reaction, so a group may be only a fragment of its pathway. Arrows are two-way because the pipeline did not curate directions.

1. D-fructose-1,6-bisphosphate D-glyceraldehyde-3-phosphate-lyase (glycerone-phosphate-forming) (MNXR2184_i), EC 4.1.2.13
   D-fructofuranose 1,6-bisphosphate(4-) ⇌ D-glyceraldehyde 3-phosphate + glycerone phosphate  (intracellular)
   Genes: CDEE_0356

2. D-glyceraldehyde-3-phosphate:NAD+ oxidoreductase (phosphorylating) (MNXR2549_i), EC 1.2.1.12, 1.2.1.13, 1.2.1.59
   H(+) + NADH(2-) + 3-phosphonato-D-glyceroyl phosphate(4-) ⇌ D-glyceraldehyde 3-phosphate + NAD(+) + phosphate  (intracellular)
   Genes: CDEE_0353

3. D-glyceraldehyde-3-phosphate aldose-ketose-isomerase (MNXR5115_i), EC 5.3.1.1
   glycerone phosphate ⇌ D-glyceraldehyde 3-phosphate  (intracellular)
   Genes: CDEE_0812

4. Sedoheptulose-7-phosphate:D-glyceraldehyde-3-phosphate glycolaldehyde transferase (MNXR56324_i), EC 2.2.1.1
   sedoheptulose 7-phosphate(2-) + D-glyceraldehyde 3-phosphate ⇌ D-xylulose 5-phosphate(2-) + D-ribose 5-phosphate  (intracellular)
   Genes: CDEE_0352

5. D-ribose-5-phosphate aldose-ketose-isomerase (MNXR55894_i), EC 5.3.1.20, 5.3.1.6
   D-ribulose 5-phosphate(2-) ⇌ D-ribose 5-phosphate  (intracellular)
   Genes: CDEE_0429

6. D-Ribulose-5-phosphate 3-epimerase (MNXR4653_i), EC 5.1.3.1
   D-xylulose 5-phosphate(2-) ⇌ D-ribulose 5-phosphate(2-)  (intracellular)
   Genes: CDEE_0261

7. D-Fructose 6-phosphate:D-glyceraldehyde-3-phosphate glycolaldehyde transferase (MNXR35646_i), EC 2.2.1.1
   D-xylulose 5-phosphate(2-) + D-erythrose 4-phosphate(2-) ⇌ D-glyceraldehyde 3-phosphate + beta-D-fructofuranose 6-phosphate(2-)  (intracellular)
   Genes: CDEE_0352

8. D-glyceraldehyde-3-phosphate:NADP+ oxidoreductase (phosphorylating) (MNXR2550_i), EC 1.2.1.13, 1.2.1.59
   H(+) + 3-phosphonato-D-glyceroyl phosphate(4-) + NADPH ⇌ NADP(+) + D-glyceraldehyde 3-phosphate + phosphate  (intracellular)
   Genes: CDEE_0353

9. (S)-Malate:NADP+ oxidoreductase(oxaloacetate-decarboxylating) (MNXR3471_i), EC 1.1.1.38, 1.1.1.39, 1.1.1.40, 4.1.1.3
   CO(2) + pyruvate + NADPH ⇌ NADP(+) + (S)-malate  (intracellular)
   Genes: CDEE_0728

10. (S)-malate:NAD+ oxidoreductase (decarboxylating) (MNXR3470_i), EC 1.1.1.38, 1.1.1.39, 1.1.1.40, 4.1.1.3
   NAD(+) + (S)-malate ⇌ NADH(2-) + CO(2) + pyruvate  (intracellular)
   Genes: CDEE_0728

11. phosphate:oxaloacetate carboxy-lyase (adding phosphate;phosphoenolpyruvate-forming) (MNXR4381_i), EC 4.1.1.31
   H(+) + oxaloacetate + phosphate ⇌ CO(2) + H2O + phosphoenolpyruvate  (intracellular)
   Genes: CDEE_0295

12. ATP:oxaloacetate carboxy-lyase (transphosphorylating;phosphoenolpyruvate-forming) (MNXR4383_i), EC 4.1.1.49
   CO(2) + ADP + phosphoenolpyruvate ⇌ ATP + oxaloacetate  (intracellular)
   Genes: CDEE_0295

13. D-Fructose-1,6-bisphosphate 1-phosphohydrolase (MNXR39683_i), EC 3.1.3.11
   H2O + D-fructofuranose 1,6-bisphosphate(4-) ⇌ beta-D-fructofuranose 6-phosphate(2-) + phosphate  (intracellular)
   Genes: CDEE_0639

14. Sedoheptulose 1,7-bisphosphate D-glyceraldehyde-3-phosphate-lyase (MNXR2186_i), EC 4.1.2.-, 4.1.2.13
   D-erythrose 4-phosphate(2-) + glycerone phosphate ⇌ sedoheptulose 1,7-bisphosphate(4-)  (intracellular)
   Genes: CDEE_0356

15. ATP:3-phospho-D-glycerate 1-phosphotransferase (MNXR4189_i), EC 2.7.2.3
   3-phosphonato-D-glyceroyl phosphate(4-) + ADP ⇌ 3-phospho-D-glycerate + ATP  (intracellular)
   Genes: CDEE_0354